Path2Models BMID000000142114: Thiamine metabolism
Organism: Mycoplasma gallisepticum (strain F)
3 reactions and 3 genes.
The model assigns no subsystems; reactions are grouped by the KEGG pathway of their KEGG reaction, so a group may be only a fragment of its pathway. Arrows are two-way because the pipeline did not curate directions.

reaction | equation | compartment | EC | gene rule | PMID
MNXR48815_i: L-cysteine:[ThiI] sulfurtransferase | L-cysteine zwitterion + [Enzyme]-cysteine ⇌ L-alanine zwitterion + [Enzyme]-S-sulfanylcysteine | intracellular | 2.8.1.7 | MGF_4072 | -
MNXR17315_i: R07461 | [Enzyme]-S-sulfanylcysteine + C15813 ⇌ C15814 | intracellular | - | MGF_2460 | -
MNXR1819_i: 1-Deoxy-D-xylulose-5-phosphate pyruvate-lyase (carboxylating) | H(+) + pyruvate + D-glyceraldehyde 3-phosphate ⇌ CO(2) + 1-deoxy-D-xylulose 5-phosphate(2-) | intracellular | 2.2.1.7 | MGF_3454 | -

Genes: MGF_2460, MGF_4072, MGF_3454